Pentose and glucuronate interconversions in Lactobacillus delbrueckii subsp. bulgaricus (strain ND02)
Subsystem of Path2Models BMID000000141793, a genome-scale metabolic model of Lactobacillus delbrueckii subsp. bulgaricus (strain ND02). It holds 2 reactions and 2 genes.
The model assigns no subsystems; reactions are grouped by the KEGG pathway of their KEGG reaction, so a group may be only a fragment of its pathway. Arrows are two-way because the pipeline did not curate directions.

1. D-Ribulose-5-phosphate 3-epimerase (MNXR4653_i), EC 5.1.3.1
   D-xylulose 5-phosphate(2-) ⇌ D-ribulose 5-phosphate(2-)  (intracellular)
   Genes: LDBND_0473

2. UTP:alpha-D-glucose-1-phosphate uridylyltransferase (MNXR37123_i), EC 2.7.7.9
   H(+) + diphosphate(3-) + UDP-D-glucose(2-) ⇌ H(+) + UTP (3-) + alpha-D-glucose 1-phosphate(2-)  (intracellular)
   Genes: LDBND_0499

Genes: LDBND_0473, LDBND_0499